Pathway: O-Antigen repeat unit biosynthesis - Tolypothrix sp. PCC 7712
KEGG pathway toz00542
Organism: Tolypothrix sp. PCC 7712 (Prokaryotes > Bacteria > Cyanobacteriota > Tolypothrix)
Projected from a reference pathway through KEGG orthologs, so not all of it need apply to this organism.
Class: Metabolism > Glycan biosynthesis and metabolism

## Genes
* HGR01_07840: undecaprenyl/decaprenyl-phosphate alpha-N-acetylglucosaminyl 1-phosphate transferase [K02851; EC 2.7.8.33, 2.7.8.35]
* HGR01_11315: undecaprenyl/decaprenyl-phosphate alpha-N-acetylglucosaminyl 1-phosphate transferase [K02851; EC 2.7.8.33, 2.7.8.35]
* HGR01_36760: hypothetical protein [K02851; EC 2.7.8.33, 2.7.8.35]
